One subsystem of noduleModel (diCenzo-Lab/011_2023_Soybean_FBA), a genome-scale metabolic model of an organism or community that the file does not name: 18 reactions and 69 genes.
The model file names no subsystems; reactions are grouped by the subsystem or pathway that their identifiers have in BiGG, VMH, KEGG or MetaCyc, so a group may be only a fragment of its pathway.

reaction | equation | compartment | EC | gene rule | PMID
Bacteroid_ASPT | Bacteroid_asp__L <-> Bacteroid_fum + Bacteroid_nh3 | cytosol | - | Bacteroid_blr1326 | -
Bacteroid_GLYCL | Bacteroid_gly + Bacteroid_nad + Bacteroid_thf <-> Bacteroid_co2 + Bacteroid_mlthf + Bacteroid_nadh + Bacteroid_nh3 | cytosol | - | Bacteroid_blr5751 | -
Bacteroid_HCO3E | Bacteroid_co2 + Bacteroid_h2o <-> Bacteroid_h + Bacteroid_hco3 | cytosol | - | (Bacteroid_bll4863 or Bacteroid_bll2065 or Bacteroid_bll4865 or Bacteroid_blr0500) or Bacteroid_bll1137 | -
Bacteroid_CBMH | Bacteroid_cbm + Bacteroid_h -> Bacteroid_co2 + Bacteroid_nh3 | cytosol | - | - | -
Bacteroid_HISD | Bacteroid_his__L <-> Bacteroid_nh3 + Bacteroid_urcan | cytosol | - | Bacteroid_bll6242 | -
Bacteroid_NADS1 | Bacteroid_atp + Bacteroid_dnad + Bacteroid_nh3 -> Bacteroid_amp + Bacteroid_h + Bacteroid_nad + Bacteroid_ppi | cytosol | - | Bacteroid_blr3780 | -
Bacteroid_CCNL | Bacteroid_cynt + Bacteroid_h + Bacteroid_hco3 -> Bacteroid_cbm + Bacteroid_co2 | cytosol | - | Bacteroid_bll5731 | -
Bacteroid_FDXNRy | 2 Bacteroid_fdxrd + Bacteroid_h + Bacteroid_nadp <-> 2 Bacteroid_fdxox + Bacteroid_nadph | cytosol | - | Bacteroid_blr3831 or Bacteroid_bll0100 or Bacteroid_blr3195 | -
Bacteroid_NO2OR | 5 Bacteroid_h + 3 Bacteroid_nadph + Bacteroid_no2 -> 2 Bacteroid_h2o + 3 Bacteroid_nadp + Bacteroid_nh3 | cytosol | - | Bacteroid_blr2808 | -
Bacteroid_ASNS1 | Bacteroid_asp__L + Bacteroid_atp + Bacteroid_gln__L + Bacteroid_h2o -> Bacteroid_amp + Bacteroid_asn__L + Bacteroid_glu__L + Bacteroid_h + Bacteroid_ppi | cytosol | - | Bacteroid_bll6010 or Bacteroid_blr6298 | -
Bacteroid_GLUS | Bacteroid_akg + Bacteroid_gln__L + Bacteroid_h + Bacteroid_nadh -> 2 Bacteroid_glu__L + Bacteroid_nad | cytosol | - | Bacteroid_blr7743 and Bacteroid_blr7744 | -
Bacteroid_NOOR | Bacteroid_h + Bacteroid_nadh + 2 Bacteroid_no -> Bacteroid_h2o + Bacteroid_n2o + Bacteroid_nad | cytosol | - | Bacteroid_blr3212 and Bacteroid_blr3214 and Bacteroid_blr3215 and Bacteroid_blr3216 and Bacteroid_blr3217 | -
Bacteroid_FORAMD | Bacteroid_foam + Bacteroid_h2o -> Bacteroid_for + Bacteroid_nh3 | cytosol | - | Bacteroid_blr0972 or Bacteroid_blr6144 | -
Bacteroid_NIT | 16 Bacteroid_atp + 8 Bacteroid_fdxrd + 16 Bacteroid_h2o + Bacteroid_n2 -> 16 Bacteroid_adp + 8 Bacteroid_fdxox + 2 Bacteroid_fixed + Bacteroid_h2 + 14 Bacteroid_h + 16 Bacteroid_pi | cytosol | - | Bacteroid_blr2038 and Bacteroid_blr1773 and Bacteroid_blr1774 and (Bacteroid_blr2767 or Bacteroid_blr5778) and Bacteroid_blr2768 and Bacteroid_blr2769 and Bacteroid_bll2759 and (Bacteroid_bll2109 or Bacteroid_bll2757 or Bacteroid_bll3466 or Bacteroid_bll6061 or Bacteroid_bll7696) and Bacteroid_bll2760 and Bacteroid_blr2763 and Bacteroid_blr2764 and Bacteroid_blr2766 and Bacteroid_bsr2765 and (Bacteroid_blr2036 or Bacteroid_bll2623) and Bacteroid_bsr2770 and Bacteroid_bsr1757 and Bacteroid_bsr1775 and Bacteroid_blr2037 and Bacteroid_blr1759 and Bacteroid_blr1743 and Bacteroid_blr1745 and Bacteroid_blr1769 and Bacteroid_blr1744 and Bacteroid_blr1746 and Bacteroid_blr1770 and Bacteroid_blr4486 and (Bacteroid_blr1756 or Bacteroid_blr4338 or Bacteroid_blr4342) and Bacteroid_blr1771 and Bacteroid_blr1747 and Bacteroid_blr1761 | -
Bacteroid_ASNN | Bacteroid_MNXM147 + Bacteroid_MNXM2 -> Bacteroid_MNXM15 + Bacteroid_MNXM42 | extracellular space | - | Bacteroid_bll4950 | -
Bacteroid_N2OR | 8 Bacteroid_MNXM1 + 2 Bacteroid_MNXM746 + Bacteroid_n2o -> Bacteroid_MNXM2 + 2 Bacteroid_cytcc + Bacteroid_n2 | extracellular space | - | Bacteroid_blr0315 | -
Bacteroid_NO3R1 | Bacteroid_MNXM107 + Bacteroid_MNXM2 + 2 Bacteroid_ficytC <-> 2 Bacteroid_MNXM1 + Bacteroid_MNXM207 + 2 Bacteroid_MNXM746 | extracellular space | - | Bacteroid_blr2809 and Bacteroid_blr7038 and Bacteroid_blr7039 | -
Bacteroid_NO2FCOR | Bacteroid_MNXM107 + 2 Bacteroid_MNXM1 + Bacteroid_MNXM746 -> Bacteroid_MNXM228 + Bacteroid_MNXM2 + Bacteroid_ficytC | extracellular space | - | Bacteroid_blr7089 | -

Genes: Bacteroid_bll4950, Bacteroid_bll6010, Bacteroid_blr6298, Bacteroid_blr1326, Bacteroid_bll5731, Bacteroid_blr3831, Bacteroid_bll0100, Bacteroid_blr3195, Bacteroid_blr0972, Bacteroid_blr6144, Bacteroid_blr7743, Bacteroid_blr7744, Bacteroid_blr5751, Bacteroid_bll4863, Bacteroid_bll2065, Bacteroid_bll4865, Bacteroid_blr0500, Bacteroid_bll1137, Bacteroid_bll6242, Bacteroid_blr0315, Bacteroid_blr3780, Bacteroid_blr2038, Bacteroid_blr1773, Bacteroid_blr1774, Bacteroid_blr2767, Bacteroid_blr5778, Bacteroid_blr2768, Bacteroid_blr2769, Bacteroid_bll2759, Bacteroid_bll2109, Bacteroid_bll2757, Bacteroid_bll3466, Bacteroid_bll6061, Bacteroid_bll7696, Bacteroid_bll2760, Bacteroid_blr2763, Bacteroid_blr2764, Bacteroid_blr2766, Bacteroid_bsr2765, Bacteroid_blr2036, Bacteroid_bll2623, Bacteroid_bsr2770, Bacteroid_bsr1757, Bacteroid_bsr1775, Bacteroid_blr2037, Bacteroid_blr1759, Bacteroid_blr1743, Bacteroid_blr1745, Bacteroid_blr1769, Bacteroid_blr1744, Bacteroid_blr1746, Bacteroid_blr1770, Bacteroid_blr4486, Bacteroid_blr1756, Bacteroid_blr4338, Bacteroid_blr4342, Bacteroid_blr1771, Bacteroid_blr1747, Bacteroid_blr1761, Bacteroid_blr7089, Bacteroid_blr2808, Bacteroid_blr2809, Bacteroid_blr7038, Bacteroid_blr7039, Bacteroid_blr3212, Bacteroid_blr3214, Bacteroid_blr3215, Bacteroid_blr3216, Bacteroid_blr3217

Subsystem: bja00910